GCA_001729785.1 (dienerlab/2026_strain_course): guanosine ribonucleotides de novo biosynthesis
Organism: an organism or community that the file does not name
19 reactions and 6 genes.

reaction | equation | compartment | EC | gene rule | PMID
ATP:2'-deoxy-5-hydroxymethylcytidine-5'-diphosphate phosphotransferase | ATP + 2'-Deoxy-5-hydroxymethylcytidine-5'-diphosphate <-> ADP + 2'-Deoxy-5-hydroxymethylcytidine-5'-triphosphate | cytosol | 2.7.4.6 | CP017183_1_1001 or CP017183_1_3125 | -
ATP:UDP phosphotransferase | ATP + UDP <-> ADP + UTP | cytosol | 2.7.4.6 | CP017183_1_1001 or CP017183_1_3125 | -
ATP:GDP phosphotransferase | ATP + GDP <-> ADP + GTP | cytosol | 2.7.4.6 | CP017183_1_1001 or CP017183_1_3125 | -
ATP:nucleoside-diphosphate phosphotransferase | ATP + NDP <-> ADP + NTP | cytosol | 2.7.4.6 | CP017183_1_1001 or CP017183_1_3125 | -
ATP:CDP phosphotransferase | ATP + CDP <-> ADP + CTP | cytosol | 2.7.4.6 | CP017183_1_1001 or CP017183_1_3125 | -
ATP:IDP phosphotransferase | ATP + IDP <-> ADP + ITP | cytosol | 2.7.4.6 | CP017183_1_1001 or CP017183_1_3125 | -
IMP:NAD+ oxidoreductase | H2O + NAD + IMP <-> H+ + NADH + XMP | cytosol | 1.1.1.205 | CP017183_1_3112 | -
Xanthosine-5'-phosphate:ammonia ligase (AMP-forming) | NH3 + ATP + XMP -> PPi + 3 H+ + AMP + GMP | cytosol | 6.3.5.2 | CP017183_1_3111 | -
ATP:GMP phosphotransferase | H+ + ATP + GMP <-> ADP + GDP | cytosol | 2.7.4.8 | CP017183_1_109 | -
Xanthosine-5'-phosphate:L-glutamine amido-ligase (AMP-forming) | H2O + ATP + L-Glutamine + XMP -> PPi + 3 H+ + AMP + L-Glutamate + GMP | cytosol | 6.3.5.2 | CP017183_1_3111 | -
ATP:dADP phosphotransferase | ATP + dADP <-> ADP + dATP | cytosol | 2.7.4.6 | CP017183_1_1001 or CP017183_1_3125 | -
ATP:(d)GMP phosphotransferase | H+ + ATP + dGMP <-> ADP + dGDP | cytosol | 2.7.4.8 | CP017183_1_109 or CP017183_1_1591 | -
ATP:dGDP phosphotransferase | ATP + dGDP <-> ADP + dGTP | cytosol | 2.7.4.6 | CP017183_1_1001 or CP017183_1_3125 | -
ATP:dTDP phosphotransferase | ATP + dTDP <-> ADP + TTP | cytosol | 2.7.4.6 | CP017183_1_1001 or CP017183_1_3125 | -
ATP:dCDP phosphotransferase | ATP + dCDP <-> ADP + dCTP | cytosol | 2.7.4.6 | CP017183_1_1001 or CP017183_1_3125 | -
ATP:dUDP phosphotransferase | ATP + dUDP <-> ADP + dUTP | cytosol | 2.7.4.6 | CP017183_1_1001 or CP017183_1_3125 | -
ATP:dIDP phosphotransferase | ATP + dIDP <-> ADP + dITP | cytosol | 2.7.4.6 | CP017183_1_1001 or CP017183_1_3125 | -
6-thioinosine 5'-monophosphate:NAD+ oxidoreductase | H2O + NAD + 6-Thioinosine 5'-monophosphate <-> H+ + NADH + 6-Thioxanthine 5'-monophosphate | cytosol | 1.1.1.205 | CP017183_1_3112 | -
6-thioxanthine 5'-monophosphate:L-glutamine amido-ligase (AMP-forming) | H2O + ATP + L-Glutamine + 6-Thioxanthine 5'-monophosphate -> PPi + 3 H+ + AMP + L-Glutamate + 6-Thioguanosine monophosphate | cytosol | 6.3.5.2 | CP017183_1_3111 | -

Genes: CP017183_1_1001, CP017183_1_3125, CP017183_1_109, CP017183_1_3112, CP017183_1_3111, CP017183_1_1591